One subsystem of 1408268.58 (emmamglass/PATHGENN), a genome-scale metabolic model of Corynebacterium ulcerans FRC58: 18 reactions and 24 genes.
The model file names no subsystems; reactions are grouped by the subsystem or pathway that their identifiers have in BiGG, VMH, KEGG or MetaCyc, so a group may be only a fragment of its pathway.
Gene identifiers with a prefix, such as psyh:D0S48_03255, appear to be sequence matches in KEGG and can belong to other species.

1. 2-Oxosuccinamate amidohydrolase, EC 3.5.1.-, 3.5.1.3
   2-Oxosuccinamate + H2O ⇌ NH3 + Oxaloacetate  (cytosol)
   Genes: psyh:D0S48_03255 or hgn:E6W36_08880

2. 2-Oxoglutaramate amidohydrolase, EC 3.5.1.-, 3.5.1.111, 3.5.1.3
   2-Oxoglutaramate + H2O ⇌ NH3 + 2-Oxoglutarate  (cytosol)
   Genes: psyh:D0S48_03255 or hgn:E6W36_08880

3. GOGAT, EC 1.4.1.13
   NADP + 2 L-Glutamate ⇌ NADPH + 2-Oxoglutarate + L-Glutamine + H+  (cytosol)
   Genes: tna:CTN_0818

4. Glutamate Dehydrogenase 2, EC 1.4.1.3, 1.4.1.4
   H2O + NADP + L-Glutamate ⇌ NH3 + NADPH + 2-Oxoglutarate + H+  (cytosol)
   Genes: tna:CTN_0818 or cul:CULC22_01459

5. ALT, EC 2.6.1.2
   L-Alanine + 2-Oxoglutarate ⇌ Pyruvate + L-Glutamate  (cytosol)
   Genes: cue:CULC0102_2146

6. L-Alanine:NAD+ oxidoreductase (deaminating), EC 1.4.1.1
   H2O + NAD + L-Alanine ⇌ NADH + NH3 + Pyruvate + H+  (cytosol)
   Genes: cuc:CULC809_01444

7. Glutamate-Ammonia Ligase, EC 6.3.1.2
   ATP + NH3 + L-Glutamate → ADP + Phosphate + L-Glutamine + H+  (cytosol)
   Genes: cun:Cul210932_1654 or cpg:CP316_07445

8. AS, EC 6.3.5.4
   L-Aspartate + H2O + ATP + L-Glutamine → L-Asparagine + PPi + AMP + L-Glutamate + 2 H+  (cytosol)
   Genes: cuq:Cul210931_1501

9. Glucosamine--Fructose-6-Phosphate Aminotransferase (Isomerizing), EC 2.6.1.16
   L-Glutamine + D-fructose-6-phosphate ⇌ D-Glucosamine phosphate + L-Glutamate  (cytosol)
   Genes: cul:CULC22_01609

10. Gaba Transaminase, EC 2.6.1.19
   GABA + 2-Oxoglutarate ⇌ L-Glutamate + 4-Oxobutanoate  (cytosol)
   Genes: cue:CULC0102_2307

11. Succinate-Semialdehyde Dehydrogenase (Nad(P)+), EC 1.2.1.16, 1.2.1.79
   4-Oxobutanoate + H2O + NADP ⇌ NADPH + Succinate + 2 H+  (cytosol)
   Genes: cul:CULC22_02312 or cul:CULC22_02309 or cul:CULC22_00695 or cue:CULC0102_2154

12. Succinate-semialdehyde dehydrogenase, EC 1.2.1.16, 1.2.1.24
   H2O + NAD + 4-Oxobutanoate ⇌ NADH + Succinate + 2 H+  (cytosol)
   Genes: cul:CULC22_02312 or cul:CULC22_02309 or cul:CULC22_00695 or cue:CULC0102_2154

13. ASNN, EC 3.5.1.1, 3.5.1.38
   H2O + L-Asparagine → NH3 + L-Aspartate  (cytosol)
   Genes: cul:CULC22_00418 or cue:CULC0102_1619

14. L-Aspartate ammonia-lyase, EC 3.5.1.38, 4.3.1.1
   L-Aspartate ⇌ NH3 + Fumarate  (cytosol)
   Genes: cuq:Cul210931_1108

15. 2-(Nomega-L-arginino)succinate arginine-lyase (fumarate-forming), EC 4.3.2.1
   L-Argininosuccinate ⇌ L-Arginine + Fumarate  (cytosol)
   Genes: cuq:Cul210931_1017

16. ARGSS, EC 6.3.4.5
   ATP + L-Aspartate + Citrulline → PPi + AMP + 2 H+ + L-Argininosuccinate  (cytosol)
   Genes: cul:CULC22_01025

17. GLUN, EC 3.5.1.2, 3.5.1.38, 6.3.5.4
   H2O + L-Glutamine → NH3 + L-Glutamate  (cytosol)
   Genes: cuq:Cul210931_1195 or ftn:FTN_0171 or cuc:CULC809_01230 or haxi:HAALTHF_04080n

18. (S)-1-Pyrroline-5-Carboxylate:Nadp+ Oxidoreductase, EC 1.5.1.12
   2 H2O + NADP + 1-Pyrroline-5-carboxylate → NADPH + L-Glutamate + H+  (cytosol)

Genes: cuq:Cul210931_1017, tna:CTN_0818, cul:CULC22_01459, cuq:Cul210931_1501, cun:Cul210932_1654, cpg:CP316_07445, cul:CULC22_00418, cue:CULC0102_1619, cue:CULC0102_2146, cuq:Cul210931_1195, ftn:FTN_0171, cuc:CULC809_01230, haxi:HAALTHF_04080n, psyh:D0S48_03255, hgn:E6W36_08880, cul:CULC22_02312, cul:CULC22_02309, cul:CULC22_00695, cue:CULC0102_2154, cul:CULC22_01609, cuq:Cul210931_1108, cue:CULC0102_2307, cuc:CULC809_01444, cul:CULC22_01025

Subsystem: Alanine, aspartate and glutamate metabolism